One subsystem of Lactobacillus sp. HMSC17G08 (Tjmoutinho/Lactobacillus), a genome-scale metabolic model of Lactobacillus sp. HMSC17G08: 3 reactions and 3 genes.
The model file names no subsystems; reactions are grouped by the subsystem or pathway that their identifiers have in BiGG, VMH, KEGG or MetaCyc, so a group may be only a fragment of its pathway.

- L-Glutamate <-> D-Glutamate in the cytosol. glutamate racemase (EC 5.1.1.3), encoded by 1581051_._3_._peg_._2473 or 1581051_._3_._peg_._1227.
- ATP + D-Glutamate + UDP-N-acetylmuramoyl-L-alanine -> ADP + Phosphate + H+ + UDP-N-acetylmuramoyl-L-alanyl-D-glutamate in the cytosol. UDP-N-acetylmuramoyl-L-alanine:D-glutamate ligase(ADP-forming) (EC 6.3.2.9), encoded by 1581051_._3_._peg_._403.
- ATP + L-Alanine + UDP-MurNAc -> ADP + Phosphate + H+ + UDP-N-acetylmuramoyl-L-alanine in the cytosol. UDP-N-acetylmuramate:L-alanine ligase (ADP-forming) (EC 6.3.2.8), no gene assigned.

Subsystem: D-Glutamine and D-glutamate metabolism